De Novo Triacylglycerol Biosynthesis TG(8:0/13:0/21:0) (SMP0139432)

Organism: Mus musculus
Category: Metabolite Pathway / Metabolic

Description:
A triglyceride (TG, triacylglycerol, TAG, or triacylglyceride) is an ester derived from glycerol and three fatty acids. Triglycerides are the main constituents of body fat in humans and other animals, as well as vegetable fat. They are also present in the blood to enable the bidirectional transference of adipose fat and blood glucose from the liver, and are a major component of human skin oils. (Wikipedia) De novo biosynthesis of triglycerides is also known as the phosphatidic acid pathway, and it is mainly associated with the liver and adipose tissue. All membrane-localized enzymes are coloured dark green in the image. First, dihydroxyacetone phosphate (or glycerone phosphate) from glycolysis is used by the cytosolic enzyme glycerol-3-phosphate dehydrogenase [NAD(+)] to synthesize sn-glycerol 3-phosphate. Second, the mitochondrial outer membrane enzyme glycerol-3-phosphate acyltransferase esterifies an acyl-group to the sn-1 position of sn-glycerol 3-phosphate to form 1-acyl-sn-glycerol 3-phosphate (lysophosphatidic acid or LPA). The next three steps are localized to the endoplasmic reticulum membrane. The enzyme 1-acyl-sn-glycerol-3-phosphate acyltransferase converts LPA into phosphatidic acid (1,2-diacyl-sn-glycerol 3-phosphate) by esterifying an acyl-group to the sn-2 position of the glycerol backbone. Next, magnesium-dependent phosphatidate phosphatase catalyzes the conversion of phosphatidic acid into diacylglycerol. Last, the enzyme diacylglycerol O-acyltransferase synthesizes triacylglycerol from diacylglycerol and a fatty acyl-CoA.

Reactions among these elements:
1. Dihydroxyacetone phosphate + NADH => Glycerol 3-phosphate + NAD; catalyst: Glycerol-3-phosphate dehydrogenase [NAD(+)], cytoplasmic (Gpd1)
2. Octanoyl-CoA + Glycerol 3-phosphate => Coenzyme A + LysoPA(8:0/0:0); catalyst: Glycerol-3-phosphate acyltransferase (Gpam)
3. LysoPA(8:0/0:0) + Tridecanoyl-CoA => Coenzyme A + PA(8:0/13:0); catalyst: 1-Acyl-sn-glycerol-3-phosphate acyltransferase (Agpat2)
4. PA(8:0/13:0) + Water => DG(8:0/13:0/0:0) + Phosphate; catalyst: Phosphatidate phosphatase (Lpin1)
5. DG(8:0/13:0/0:0) + Heneicosanoyl-CoA => TG(8:0/13:0/21:0) + Coenzyme A; catalyst: Diacylglycerol O-acyltransferase

Proteins:
Glycerol-3-phosphate dehydrogenase [NAD(+)], cytoplasmic (Gpd1, P13707); Glycerol-3-phosphate dehydrogenase [NAD(+)], cytoplasmic (Gpd1, Q5DTS5); Glycerol-3-phosphate acyltransferase; 1-acyl-sn-glycerol-3-phosphate acyltransferase

Genes in the diagram:
Gpam, Agpat1, Lpin1, Dgat1

Metabolites:
Coenzyme A; DG(8:0/13:0/0:0); Dihydroxyacetone phosphate; Glycerol 3-phosphate; Heneicosanoyl-CoA; Hydrogen Ion; LysoPA(8:0/0:0); NAD; NADH; Octanoyl-CoA; PA(8:0/13:0); Phosphate; TG(8:0/13:0/21:0); Tridecanoyl-CoA; Water

References:
PMID 3027100, PMID 3755721, PMID 3015943, PMID 1721057, PMID 16682971, PMID 16141072, PMID 9299423, PMID 14656967, PMID 15367102, PMID 11792863, PMID 11138012, PMID 9789033